Pathway: Thiamine metabolism - Cardinium endosymbiont of Oedothorax gibbosus
KEGG pathway ceng00730
Organism: Cardinium endosymbiont of Oedothorax gibbosus (Prokaryotes > Bacteria > Bacteroidota > Cardinium)
Projected from a reference pathway through KEGG orthologs, so not all of it need apply to this organism.
Only part of this genome's gene assignments is listed here.
Class: Metabolism > Metabolism of cofactors and vitamins

Reactions
Thiamin diphosphate => Thiamin triphosphate. Thiamin diphosphate + ADP <=> Thiamin triphosphate + AMP (R11319, EC 2.7.4.3). Catalysed by adenylate kinase: adk (CAOE_0750).
[Enzyme]-cysteine + L-Cysteine => [Enzyme]-S-sulfanylcysteine. [Enzyme]-cysteine + L-Cysteine <=> [Enzyme]-S-sulfanylcysteine + L-Alanine (R07460, EC 2.8.1.7). Catalysed by cysteine desulfurase: iscS (CAOE_0260).
